One subsystem of 2702.191 (emmamglass/PATHGENN), a genome-scale metabolic model of Gardnerella vaginalis: 7 reactions and 4 genes.
The model file names no subsystems; reactions are grouped by the subsystem or pathway that their identifiers have in BiGG, VMH, KEGG or MetaCyc, so a group may be only a fragment of its pathway.
The model names genes by KEGG entries, such as mbar:MSBR2_2594. These are probably homologs, not this organism's own genes.

- 2-Polyprenyl-6-methoxy-1,4-benzoquinone + S-Adenosyl-L-methionine <=> 2-Polyprenyl-3-methyl-6-methoxy-1,4-benzoquinone + S-Adenosyl-homocysteine + H+ in the cytosol. R08774 (EC 2.1.1.201), encoded by mbar:MSBR2_2594.
- 2dmmq7 + S-Adenosyl-L-methionine <=> mql7 + S-Adenosyl-homocysteine + H+ in the cytosol. S-Adenosyl-L-Methione:Demethylmenaquinone Methyltransferase (EC 2.1.1.163), encoded by mbar:MSBR2_2594.
- Demethylmenaquinol + S-Adenosyl-L-methionine <=> Menaquinol + S-Adenosyl-homocysteine + H+ in the cytosol. S-adenosyl-L-methione:demethylmenaquinol methyltransferase (EC 2.1.1.163), encoded by mbar:MSBR2_2594.
- 2-Octaprenyl-6-methoxy-1,4-benzoquinone + S-Adenosyl-L-methionine => 2-Octaprenyl-3-methyl-6-methoxy-1,4-benzoquinone + S-Adenosyl-homocysteine + H+ in the cytosol. rxn03397_c (EC 2.1.1.201), encoded by mbar:MSBR2_2594.
- 1-4-Dihydroxy-2-naphthoate + Phytyl diphosphate => Demethylphylloquinone + CO2 + PPi + 2 H+ in the cytosol. rxn04673 (EC 2.5.1.-), encoded by gvh:HMPREF9231_0993.
- Demethylphylloquinone + S-Adenosyl-L-methionine => Vitamin K1 + S-Adenosyl-homocysteine + H+ in the cytosol. rxn04674 (EC 2.1.1.163), encoded by mbar:MSBR2_2594.
- L-Tyrosine + 2-Oxoglutarate <=> L-Glutamate + p-hydroxyphenylpyruvate in the cytosol. Tyrosine Transaminase (EC 2.6.1.1, 2.6.1.5, 2.6.1.57), encoded by gvh:HMPREF9231_0222 or gvh:HMPREF9231_1230.

Subsystem: Ubiquinone and other terpenoid-quinone biosynthesis